One subsystem of EMBL GEMs Clostridium methylpentosum DSM 5476, a genome-scale metabolic model of Clostridium methylpentosum DSM 5476: 4 reactions and 3 genes.
The model file names no subsystems; reactions are grouped by the subsystem or pathway that their identifiers have in BiGG, VMH, KEGG or MetaCyc, so a group may be only a fragment of its pathway.

1. Malic enzyme (NADP), EC 1.1.1.40
   L-Malate + NADP+ => CO2 + NADPH + Pyruvate  (cytosol)
   Genes: WP_006356208.1

2. Inorganic diphosphatase, EC 3.6.1.1
   H2O + Diphosphate => H+ + 2 Phosphate  (cytosol)
   Genes: WP_006356393.1

3. Inorganic triphosphatase, EC 3.6.1.25
   H2O + Inorganic triphosphate => H+ + Phosphate + Diphosphate  (cytosol)
   Genes: WP_006356393.1

4. Phosphoenolpyruvate carboxykinase, EC 4.1.1.49
   ATP + Oxaloacetate => ADP + CO2 + Phosphoenolpyruvate  (cytosol)
   Genes: WP_006353975.1

Subsystem: Anaplerotic Reactions